Mergem of iBsu1103v2 translated to bigg (mergem v1.1.0) (felipeg210303/GEMcompare): Nucleotide Salvage Pathway
Organism: an organism or community that the file does not name
28 reactions and 21 genes.
The model file names no subsystems; reactions are grouped by the subsystem or pathway that their identifiers have in BiGG, VMH, KEGG or MetaCyc, so a group may be only a fragment of its pathway.

1. 2'-Deoxycytidine diphosphateoxidized-thioredoxin 2'-oxidoreductase (RNDR3n), EC 1.17.4.1
   CDP_C9H13N3O11P2 + trdrd_C6H9NO2R2S2 → H2O_H2O + dCDP_C9H13N3O10P2 + trdox_C6H7NO2R2S2  (cytosol)
   Genes: peg.1741 and peg.1742 and peg.1743

2. 2',3'-Cyclic CMP 3'-nucleotidohydrolase (R_23PDE4pp), EC 3.1.4.16
   H2O_H2O + 2',3'-Cyclic CMP → 3'-CMP_C9H13N3O8P  (cytosol)
   Genes: peg.784

3. Xanthosine 5'-phosphate phosphohydrolase (NTD10), EC 3.1.3.5
   H2O_H2O + XMP_C10H12N4O9P → Phosphate_HO4P + H+_H + Xanthosine_C10H12N4O6  (cytosol)
   Genes: peg.784 or peg.733

4. carbamate hydro-lyase (R_CBMD), EC 4.2.1.104
   2 H+_H + Carbamate_CH2NO2 ⇌ CO2_CO2 + NH3_H4N  (cytosol)
   Genes: none (spontaneous)

5. Deoxyinosineorthophosphate ribosyltransferase (PUNP6_c), EC 2.4.2.4
   Phosphate_HO4P + H+_H + Deoxyinosine_C10H12N4O4 ⇌ HYXN_C5H4N4O + deoxyribose-1-phosphate_C5H10O7P  (cytosol)
   Genes: peg.2354 or peg.1967

6. Deoxyguanosineorthophosphate ribosyltransferase (PUNP4), EC 2.4.2.4
   Guanine_C5H5N5O + deoxyribose-1-phosphate_C5H10O7P → Phosphate_HO4P + H+_H + Deoxyguanosine_C10H13N5O4  (cytosol)
   Genes: peg.2354 or peg.1967

7. Deoxycytidine aminohydrolase (DCYTD), EC 3.5.4.5
   H2O_H2O + H+_H + Deoxycytidine_C9H13N3O4 → NH3_H4N + Deoxyuridine_C9H12N2O5  (cytosol)
   Genes: peg.2533

8. Uridineorthophosphate ribosyltransferase (PYNP2r), EC 2.4.2.3
   Phosphate_HO4P + H+_H + Uridine_C9H12N2O6 ⇌ Uracil_C4H4N2O2 + Ribose 1-phosphate  (cytosol)
   Genes: peg.3945

9. Xanthosineorthophosphate ribosyltransferase (PUNP7_c), EC 2.4.2.-, 2.4.2.1
   XAN_C5H4N4O2 + Ribose 1-phosphate → Phosphate_HO4P + H+_H + Xanthosine_C10H12N4O6  (cytosol)
   Genes: peg.2354 or peg.1967

10. inosineorthophosphate ribosyltransferase (PUNP5), EC 2.4.2.15
   Phosphate_HO4P + H+_H + Inosine_C10H12N4O5 ⇌ HYXN_C5H4N4O + Ribose 1-phosphate  (cytosol)
   Genes: peg.2354 or peg.1967

11. guanosineorthophosphate ribosyltransferase (PUNP3_c), EC 2.4.2.15
   Guanine_C5H5N5O + Ribose 1-phosphate → Phosphate_HO4P + H+_H + Guanosine_C10H13N5O5  (cytosol)
   Genes: peg.2354 or peg.1967

12. Guanine aminohydrolase (R_GUAD), EC 3.5.4.3
   H2O_H2O + H+_H + Guanine_C5H5N5O → NH3_H4N + XAN_C5H4N4O2  (cytosol)
   Genes: peg.1319

13. XMPpyrophosphate phosphoribosyltransferase (XPPT), EC 2.4.2.8
   PRPP_C5H10O14P3 + XAN_C5H4N4O2 → PPi_H2O7P2 + XMP_C10H12N4O9P  (cytosol)
   Genes: peg.68 or peg.2212

14. Thymidineorthophosphate deoxyribosyltransferase (TMDPP_c), EC 2.4.2.2, 2.4.2.4
   Phosphate_HO4P + H+_H + Thymidine_C10H14N2O5 ⇌ Thymine_C5H6N2O2 + deoxyribose-1-phosphate_C5H10O7P  (cytosol)
   Genes: GAPFILLING

15. UMPpyrophosphate phosphoribosyltransferase (UPPRT), EC 2.4.2.9
   Uracil_C4H4N2O2 + PRPP_C5H10O14P3 → PPi_H2O7P2 + UMP_C9H12N2O9P  (cytosol)
   Genes: peg.1549 or peg.3696

16. dUTP nucleotidohydrolase (DUTPDP), EC 3.6.1.23
   H2O_H2O + dUTP_C9H12N2O14P3 → PPi_H2O7P2 + dUMP_C9H12N2O8P  (cytosol)
   Genes: peg.1770 or peg.2006

17. 5,10-MethylenetetrahydrofolatedUMP C-methyltransferase (R_TMDS), EC 2.1.1.45
   5-10-Methylenetetrahydrofolate_C20H21N7O6 + dUMP_C9H12N2O8P → dTMP_C10H14N2O8P + Dihydrofolate_C19H19N7O6  (cytosol)
   Genes: peg.1772 or peg.2188

18. ATPdTMP phosphotransferase (R_URIDK2r), EC 2.7.4.4
   ATP_C10H13N5O13P3 + dUMP_C9H12N2O8P ⇌ ADP_C10H13N5O10P2 + dUDP_C9H12N2O11P2  (cytosol)
   Genes: peg.28

19. 2'-Deoxyadenosine 5'-monophosphate phosphohydrolase (R_NTD6), EC 3.1.3.5
   H2O_H2O + dAMP_C10H13N5O6P → Phosphate_HO4P + H+_H + Deoxyadenosine_C10H13N5O3  (cytosol)
   Genes: peg.784 or peg.733

20. 2'-Deoxyguanosine 5'-monophosphate phosphohydrolase (R_NTD8pp), EC 3.1.3.5
   H2O_H2O + dGMP_C10H13N5O7P → Phosphate_HO4P + H+_H + Deoxyguanosine_C10H13N5O4  (cytosol)
   Genes: peg.784 or peg.733

21. Uridine 3'-monophosphate phosphohydrolase (R_3NTD2pp), EC 3.1.3.6
   H2O_H2O + 3'-UMP_C9H12N2O9P → Phosphate_HO4P + H+_H + Uridine_C9H12N2O6  (cytosol)
   Genes: peg.784 or peg.733

22. 2'-Deoxycytidine 5'-monophosphate phosphohydrolase (NTD3), EC 3.1.3.5
   H2O_H2O + dCMP_C9H13N3O7P → Phosphate_HO4P + H+_H + Deoxycytidine_C9H13N3O4  (cytosol)
   Genes: peg.784 or peg.733

23. Guanosine 5'-monophosphate phosphohydrolase (NTD9pp), EC 3.1.3.5
   H2O_H2O + GMP_C10H13N5O8P → Phosphate_HO4P + H+_H + Guanosine_C10H13N5O5  (cytosol)
   Genes: peg.784 or peg.733

24. Inosine 5'-monophosphate phosphohydrolase (NTD11), EC 3.1.3.5
   H2O_H2O + IMP_C10H12N4O8P → Phosphate_HO4P + H+_H + Inosine_C10H12N4O5  (cytosol)
   Genes: peg.784 or peg.733

25. Cytidine-5'-monophosphate phosphohydrolase (R_NTD4pp), EC 3.1.3.5
   H2O_H2O + CMP_C9H13N3O8P → Phosphate_HO4P + H+_H + Cytidine_C9H13N3O5  (cytosol)
   Genes: peg.784 or peg.733

26. GTPcytidine 5'-phosphotransferase (CYTDK2), EC 2.7.1.48
   GTP_C10H13N5O14P3 + Cytidine_C9H13N3O5 ⇌ GDP_C10H13N5O11P2 + CMP_C9H13N3O8P  (cytosol)
   Genes: peg.2736

27. Ribonucleotide reductase GDP (R_RNDR2n), EC 1.17.4.1
   GDP_C10H13N5O11P2 + trdrd_C6H9NO2R2S2 → H2O_H2O + dGDP_C10H13N5O10P2 + trdox_C6H7NO2R2S2  (cytosol)
   Genes: peg.1741 and peg.1742 and peg.1743

28. 2'-Deoxyuridine 5'-diphosphateoxidized-thioredoxin (RNDR4n), EC 1.17.4.1
   UDP_C9H12N2O12P2 + trdrd_C6H9NO2R2S2 → H2O_H2O + dUDP_C9H12N2O11P2 + trdox_C6H7NO2R2S2  (cytosol)
   Genes: peg.1741 and peg.1742 and peg.1743